Fatty Acid Degradation in Komagataella phaffii GS115
Subsystem of P. pastoris model iMT1026 v3 (edkerk/pcSecYeastSpecies), a genome-scale metabolic model of Komagataella phaffii GS115. It holds 68 reactions and 13 genes.

1. Octadecenoyl-CoA desaturase (n-C18:1CoA -> n-C18:2CoA) (DESAT18_2), EC 1.14.19.1
   H+ + Oxygen + NADPH + Octadecenoyl-CoA → 2 H2O + NADP + Octadecynoyl-CoA  (cytosol)
   Genes: PAS_chr2-1_0072

2. Octadecadienoyl-CoA desaturase (n-C18:2CoA -> n-C18:3CoA) (DESAT182)
   H+ + Oxygen + NADPH + Octadecynoyl-CoA → 2 H2O + NADP + (9Z,12Z,15Z)-Octadecatrienoyl-CoA  (cytosol)
   Genes: PAS_chr2-1_0072

3. Fatty acid oxidation (FAO182p_even_even)
   8 Oxygen + 8 H2O + 8 CoA + 8 NAD+ + Octadecynoyl-CoA + 2 NADPH → 8 H2O2 + 9 Acetyl-CoA + 6 H+ + 8 NADH + 2 NADP  (peroxisome)
   Genes: PAS_chr1-4_0538 or PAS_chr1-4_0663 or PAS_chr3_0975 or PAS_chr2-2_0267 or PAS_chr2-1_0776

4. carnitine O-acetyltransferase, reverse direction, peroxisomal (CSNATp), EC 2.3.1.7
   Acetyl-CoA + Carnitine ⇌ CoA + O-Acetylcarnitine  (peroxisome)
   Genes: PAS_chr3_0069

5. Fatty acid oxidation (FAO182p_even_odd)
   7 Oxygen + 8 H2O + 8 CoA + 8 NAD+ + Octadecynoyl-CoA + NADPH → 7 H2O2 + 9 Acetyl-CoA + 7 H+ + 8 NADH + NADP  (peroxisome)
   Genes: PAS_chr1-4_0538 or PAS_chr1-4_0663 or PAS_chr3_0975 or PAS_chr2-2_0267 or PAS_chr2-1_0776

6. Fatty acid oxidation (FAO182p_odd_odd)
   6 Oxygen + 8 H2O + 8 CoA + 8 NAD+ + Octadecynoyl-CoA → 6 H2O2 + 9 Acetyl-CoA + 8 H+ + 8 NADH  (peroxisome)
   Genes: PAS_chr1-4_0538 or PAS_chr1-4_0663 or PAS_chr2-2_0267 or PAS_chr2-1_0776

7. fatty acid oxidation (FAO141p_even)
   6 Oxygen + 6 H2O + 6 CoA + 6 NAD+ + NADPH + Tetradecenoyl-CoA → 6 H2O2 + 7 Acetyl-CoA + 5 H+ + 6 NADH + NADP  (peroxisome)
   Genes: PAS_chr1-4_0538 or PAS_chr1-4_0663 or PAS_chr3_0975 or PAS_chr2-2_0267 or PAS_chr2-1_0776

8. Fatty acid oxidation (FAO141p_odd)
   5 Oxygen + 6 H2O + 6 CoA + 6 NAD+ + Tetradecenoyl-CoA → 5 H2O2 + 7 Acetyl-CoA + 6 H+ + 6 NADH  (peroxisome)
   Genes: PAS_chr1-4_0538 or PAS_chr1-4_0663 or PAS_chr2-2_0267 or PAS_chr2-1_0776

9. Fatty acid oxidation (FAO161p_even)
   7 Oxygen + 7 H2O + 7 CoA + 7 NAD+ + NADPH + Hexadecenoyl-CoA → 7 H2O2 + 8 Acetyl-CoA + 6 H+ + 7 NADH + NADP  (peroxisome)
   Genes: PAS_chr1-4_0538 or PAS_chr1-4_0663 or PAS_chr3_0975 or PAS_chr2-2_0267 or PAS_chr2-1_0776

10. Fatty acid oxidation (FAO161p_odd)
   6 Oxygen + 7 H2O + 7 CoA + 7 NAD+ + Hexadecenoyl-CoA → 6 H2O2 + 8 Acetyl-CoA + 7 H+ + 7 NADH  (peroxisome)
   Genes: PAS_chr1-4_0538 or PAS_chr1-4_0663 or PAS_chr2-2_0267 or PAS_chr2-1_0776

11. Fatty acid oxidation (FAO181p_even)
   8 Oxygen + 8 H2O + 8 CoA + 8 NAD+ + NADPH + Octadecenoyl-CoA → 8 H2O2 + 9 Acetyl-CoA + 7 H+ + 8 NADH + NADP  (peroxisome)
   Genes: PAS_chr1-4_0538 or PAS_chr1-4_0663 or PAS_chr3_0975 or PAS_chr2-2_0267 or PAS_chr2-1_0776

12. Fatty acid oxidation (FAO181p_odd)
   7 Oxygen + 8 H2O + 8 CoA + 8 NAD+ + Octadecenoyl-CoA → 7 H2O2 + 9 Acetyl-CoA + 8 H+ + 8 NADH  (peroxisome)
   Genes: PAS_chr1-4_0538 or PAS_chr1-4_0663 or PAS_chr2-2_0267 or PAS_chr2-1_0776

13. Palmitaldehyde:NAD+ oxidoreductase (HXDCALOR), EC 1.2.1.48
   H2O + NAD+ + Hexadecanal → 2 H+ + NADH + Hexadecanoate  (cytosol)
   Genes: PAS_chr1-4_0064

14. linolenoyl-CoA beta-oxidation (FAOXC183806x), EC 1.14.19.1
   2 Oxygen + 5 H2O + 5 CoA + 5 NAD+ + (9Z,12Z,15Z)-Octadecatrienoyl-CoA → 2 H2O2 + 5 Acetyl-CoA + 5 H+ + 5 NADH + Octanoyl-CoA  (peroxisome)

15. peroxisomal acyl-CoA thioesterase (PTE9x)
   H2O + Octanoyl-CoA → CoA + H+ + octanoate  (peroxisome)
   Genes: PAS_chr2-1_0545

16. Octanoyl-CoA:oxygen 2-oxidoreductase (ACOAO08p), EC 1.3.3.6
   Oxygen + Octanoyl-CoA → H2O2 + trans-Oct-2-enoyl-CoA  (peroxisome)
   Genes: PAS_chr1-4_0538

17. 3-hydroxyacyl-CoA dehydratase (3-hydroxyoctanoyl-CoA) (ECOAH3x), EC 4.2.1.17
   H2O + trans-Oct-2-enoyl-CoA → (S)-Hydroxyoctanoyl-CoA  (peroxisome)
   Genes: PAS_chr2-1_0776 or PAS_chr4_0338

18. 3-hydroxyacyl-CoA dehydrogenase (3-oxooctanoyl-CoA) (HACD3x), EC 1.1.1.35
   NAD+ + (S)-Hydroxyoctanoyl-CoA → H+ + NADH + 3-Oxooctanoyl-CoA  (peroxisome)
   Genes: PAS_chr4_0368 or PAS_chr4_0988

19. acetyl-CoA C-acyltransferase (hexanoyl-CoA) (r) (ACACT3rx), EC 2.3.1.16
   CoA + 3-Oxooctanoyl-CoA → Acetyl-CoA + Hexanoyl-CoA  (peroxisome)
   Genes: PAS_chr2-1_0776 or PAS_chr1-3_0016

20. Hexanoyl-CoA:(acceptor) 2,3-oxidoreductase (ACOAO06p), EC 1.3.3.6
   Oxygen + Hexanoyl-CoA → H2O2 + trans-Hex-2-enoyl-CoA  (peroxisome)
   Genes: PAS_chr1-4_0538

21. 3-hydroxyacyl-CoA dehydratase (3-hydroxyhexanoyl-CoA) (ECOAH2p), EC 4.2.1.17
   H2O + trans-Hex-2-enoyl-CoA → (S)-Hydroxyhexanoyl-CoA  (peroxisome)
   Genes: PAS_chr2-1_0776 or PAS_chr4_0338

22. 3-hydroxyacyl-CoA dehydrogenase (3-oxohexanoyl-CoA) (HACD2x), EC 1.1.1.35
   NAD+ + (S)-Hydroxyhexanoyl-CoA → H+ + NADH + 3-Oxohexanoyl-CoA  (peroxisome)
   Genes: PAS_chr4_0368 or PAS_chr4_0988

23. acetyl-CoA C-acyltransferase (butanoyl-CoA) (r) (ACACT2rx), EC 2.3.1.16
   CoA + 3-Oxohexanoyl-CoA → Acetyl-CoA + Butanoyl-CoA  (peroxisome)
   Genes: PAS_chr2-2_0267

24. Butanoyl-CoA:oxygen 2-oxidoreductase (ACOAO04p), EC 1.3.3.6
   Oxygen + Butanoyl-CoA → H2O2 + Crotonoyl-CoA  (peroxisome)
   Genes: PAS_chr1-4_0538

25. 3-hydroxyacyl-CoA dehydratase (3-hydroxybutanoyl-CoA) (perioxisome) (ECOAH1x), EC 4.2.1.17
   H2O + Crotonoyl-CoA → (S)-3-Hydroxybutanoyl-CoA  (peroxisome)
   Genes: PAS_chr2-1_0776 or PAS_chr4_0338

26. 3-hydroxyacyl-CoA dehydrogenase (acetoacetyl-CoA) (peroxisome) (HACD1x), EC 1.1.1.35
   NAD+ + (S)-3-Hydroxybutanoyl-CoA → Acetoacetyl-CoA + H+ + NADH  (peroxisome)
   Genes: PAS_chr4_0368 or PAS_chr4_0988

27. 3-hydroxyacyl-CoA dehydratase (3-hydroxyisobutyryl-CoA) (mitochondria) (ECOAH12p), EC 4.2.1.17
   H2O + trans-Tetracosa-2-enoyl-CoA → 3-Hydroxytetracosanoyl-CoA  (peroxisome)
   Genes: PAS_chr4_0338

28. (S)-3-Hydroxydocosanoyl-CoA:NAD+ oxidoreductase (HACDp24), EC 1.1.1.35
   NAD+ + 3-Hydroxytetracosanoyl-CoA → H+ + NADH + 3-oxotetracosanoyl-CoA  (peroxisome)
   Genes: PAS_chr4_0368 or PAS_chr4_0988

29. Docosanoyl-CoA:acetyl-CoA C-acyltransferase (KATp24), EC 2.3.1.16
   CoA + 3-oxotetracosanoyl-CoA → Acetyl-CoA + Docosanoyl-CoA  (peroxisome)
   Genes: PAS_chr1-4_0538

30. Docosanoyl-CoA[x]:oxygen 2-oxidoreductase (ACOAO22p), EC 1.3.3.6
   Oxygen + Docosanoyl-CoA → H2O2 + trans-Docosa-2-enoyl-CoA  (peroxisome)
   Genes: PAS_chr1-4_0538

31. (S)-3-Hydroxydocosanoyl-CoA hydro-lyase (ECOAH10p), EC 4.2.1.17
   H2O + trans-Docosa-2-enoyl-CoA → 3-Hydroxydocosanoyl-CoA  (peroxisome)
   Genes: PAS_chr4_0338

32. (S)-3-Hydroxydocosanoyl-CoA:NAD+ oxidoreductase (HACDp22), EC 1.1.1.35
   NAD+ + 3-Hydroxydocosanoyl-CoA → H+ + NADH + 3-oxodocosanoyl-CoA  (peroxisome)
   Genes: PAS_chr4_0368 or PAS_chr4_0988

33. Docosanoyl-CoA:acetyl-CoA C-acyltransferase (KATp22), EC 2.3.1.16
   CoA + 3-oxodocosanoyl-CoA → Acetyl-CoA + Eicosanoyl-CoA  (peroxisome)
   Genes: PAS_chr1-4_0538

34. Eicosanoyl-CoA:oxygen 2-oxidoreductase (ACOAO20p), EC 1.3.3.6
   Oxygen + Eicosanoyl-CoA → H2O2 + trans-Eicosa-2-enoyl-CoA  (peroxisome)
   Genes: PAS_chr1-4_0538

35. (S)-3-Hydroxyeicosanoyl-CoA hydro-lyase (ECOAH9p), EC 4.2.1.17
   H2O + trans-Eicosa-2-enoyl-CoA → 3-Hydroxyeicosanoyl-CoA  (peroxisome)
   Genes: PAS_chr4_0338

36. (S)-3-Hydroxyeicosanoyl-CoA:NAD+ oxidoreductase (HACDp20), EC 1.1.1.35
   NAD+ + 3-Hydroxyeicosanoyl-CoA → H+ + NADH + 3-oxoicosanoyl-CoA  (peroxisome)
   Genes: PAS_chr4_0368 or PAS_chr4_0988

37. Eicosanoyl-CoA:acetyl-CoA C-acyltransferase (KATp20), EC 2.3.1.16
   CoA + 3-oxoicosanoyl-CoA → Acetyl-CoA + Stearoyl-CoA  (peroxisome)
   Genes: PAS_chr1-4_0538

38. peroxisomal acyl-CoA thioesterase (PTE8x), EC 3.1.2.2
   H2O + Stearoyl-CoA → CoA + H+ + octadecanoate  (peroxisome)
   Genes: PAS_chr2-1_0545

39. acyl-CoA oxidase (octadecanoyl-CoA), peroxisomal (ACOAO8p), EC 1.3.3.6
   Oxygen + Stearoyl-CoA → H2O2 + trans-Octadec-2-enoyl-CoA  (peroxisome)
   Genes: PAS_chr1-4_0538

40. 3-hydroxyacyl-CoA dehydratase (3-hydroxyoctadecanoyl-CoA), peroxisomal (ECOAH8p), EC 4.2.1.17
   (S)-3-Hydroxyoctadecanoyl-CoA ⇌ H2O + trans-Octadec-2-enoyl-CoA  (peroxisome)
   Genes: PAS_chr2-1_0776 or PAS_chr4_0338

41. Octadecanal:NAD+ oxidoreductase (ODCALOR), EC 1.2.1.48
   H2O + NAD+ + Octadecanal ⇌ 2 H+ + NADH + octadecanoate  (cytosol)
   Genes: PAS_chr1-4_0064

42. acyl-CoA oxidase (hexacanoyl-CoA), peroxisomal (ACOAO9p), EC 1.3.3.6
   Oxygen + Hexacosanoyl-CoA → H2O2 + trans-hexacosa-2-enoyl-CoA  (peroxisome)
   Genes: PAS_chr1-4_0538

43. 3-hydroxyacyl-CoA dehydratase (3-hydroxyhexacosyl-CoA), peroxisomal (ECOAH11p), EC 4.2.1.17
   (S)-3-Hydroxyhexacosyl-CoA ⇌ H2O + trans-hexacosa-2-enoyl-CoA  (peroxisome)
   Genes: PAS_chr2-1_0776 or PAS_chr4_0338

44. acetyl-CoA C-acetyltransferase (octanoyl-CoA), peroxisomal (ACACT4p), EC 2.3.1.16
   CoA + 3-Oxodecanoyl-CoA → Acetyl-CoA + Octanoyl-CoA  (peroxisome)
   Genes: PAS_chr2-2_0267 or PAS_chr2-1_0776 or PAS_chr1-3_0016

45. acetyl-CoA C-acyltransferase (decanoyl-CoA), peroxisomal (ACACT5p), EC 2.3.1.16
   CoA + 3-Oxododecanoyl-CoA → Acetyl-CoA + Decanoyl-CoA  (peroxisome)
   Genes: PAS_chr2-2_0267 or PAS_chr2-1_0776 or PAS_chr1-3_0016

46. peroxisomal acyl-CoA thioesterase (PTE10x), EC 3.1.2.2
   H2O + Decanoyl-CoA → CoA + H+ + Decanoate  (peroxisome)
   Genes: PAS_chr2-1_0545

47. acyl-CoA oxidase (decanoyl-CoA), peroxisomal (ACOAO4p), EC 1.3.3.6
   Oxygen + Decanoyl-CoA → H2O2 + trans-Dec-2-enoyl-CoA  (peroxisome)
   Genes: PAS_chr1-4_0538

48. 3-hydroxyacyl-CoA dehydratase (3-hydroxydecanoyl-CoA), peroxisomal (ECOAH4p), EC 4.2.1.17
   (S)-3-Hydroxydecanoyl-CoA ⇌ H2O + trans-Dec-2-enoyl-CoA  (peroxisome)
   Genes: PAS_chr2-1_0776 or PAS_chr4_0338

49. acetyl-CoA C-acetyltransferase (dodecanoyl), peroxisomal (ACACT6p), EC 2.3.1.16
   CoA + 3-Oxotetradecanoyl-CoA → Acetyl-CoA + Dodecanoyl-CoA  (peroxisome)
   Genes: PAS_chr2-2_0267 or PAS_chr2-1_0776 or PAS_chr1-3_0016

50. peroxisomal acyl-CoA thioesterase (PTE11x), EC 3.1.2.2
   H2O + Dodecanoyl-CoA → CoA + H+ + Dodecanoate  (peroxisome)
   Genes: PAS_chr2-1_0545

51. acyl-CoA oxidase (dodecanoyl-CoA), peroxisomal (ACOAO5p), EC 1.3.3.6
   Oxygen + Dodecanoyl-CoA → H2O2 + trans-Dodec-2-enoyl-CoA  (peroxisome)
   Genes: PAS_chr1-4_0538

52. 3-hydroxyacyl-CoA dehydratase (3-hydroxydodecanoyl-CoA), peroxisomal (ECOAH5p), EC 4.2.1.17
   (S)-3-Hydroxydodecanoyl-CoA ⇌ H2O + trans-Dodec-2-enoyl-CoA  (peroxisome)
   Genes: PAS_chr2-1_0776 or PAS_chr4_0338

53. acetyl-CoA acyltransferase (tetradecanoyl-CoA), peroxisomal (ACACT7p), EC 2.3.1.16
   CoA + 3-Oxohexadecanoyl-CoA → Acetyl-CoA + Tetradecanoyl-CoA  (peroxisome)
   Genes: PAS_chr2-2_0267 or PAS_chr2-1_0776 or PAS_chr1-3_0016

54. peroxisomal acyl-CoA thioesterase (PTE7x), EC 3.1.2.2
   H2O + Tetradecanoyl-CoA → CoA + H+ + tetradecanoate  (peroxisome)
   Genes: PAS_chr2-1_0545

55. acyl-CpA oxidase (tetradecanoyl-CoA), peroxisomal (ACOAO6p), EC 1.3.3.6
   Oxygen + Tetradecanoyl-CoA → H2O2 + trans-Tetradec-2-enoyl-CoA  (peroxisome)
   Genes: PAS_chr1-4_0538

56. 3-hydroxyacyl-CoA dehydratase (3-hydroxytetradecanoyl-CoA), peroxisomal (ECOAH6p), EC 4.2.1.17
   (S)-3-Hydroxytetradecanoyl-CoA ⇌ H2O + trans-Tetradec-2-enoyl-CoA  (peroxisome)
   Genes: PAS_chr2-1_0776 or PAS_chr4_0338

57. acetyl-CoA acyltransferase (hexadecanoyl-CoA), peroxisomal (ACACT8p), EC 2.3.1.16
   CoA + 3-Oxooctadecanoyl-CoA → Acetyl-CoA + Palmitoyl-CoA  (peroxisome)
   Genes: PAS_chr2-2_0267 or PAS_chr2-1_0776 or PAS_chr1-3_0016

58. peroxisomal acyl-CoA thioesterase (PTE2x), EC 3.1.2.2, 3.1.2.22
   H2O + Palmitoyl-CoA → CoA + H+ + Hexadecanoate  (peroxisome)
   Genes: PAS_chr2-1_0545

59. acyl-CoA oxidase (hexadecanoyl-CoA), peroxisomal (ACOAO7p), EC 1.3.3.6
   Oxygen + Palmitoyl-CoA → H2O2 + trans-Hexadec-2-enoyl-CoA  (peroxisome)
   Genes: PAS_chr1-4_0538

60. 3-hydroxyacyl-CoA dehydratase (3-hydroxyhexadecanoyl-CoA), peroxisomal (ECOAH7p), EC 4.2.1.17
   (S)-3-Hydroxyhexadecanoyl-CoA ⇌ H2O + trans-Hexadec-2-enoyl-CoA  (peroxisome)
   Genes: PAS_chr2-1_0776 or PAS_chr4_0338

61. 3-hydroxyacyl-CoA dehydrogenase (3-oxohexacosyl-CoA), peroxisomal (HACD10p), EC 1.1.1.35
   NAD+ + (S)-3-Hydroxyhexacosyl-CoA ⇌ H+ + NADH + 3-Oxohexacosyl-CoA  (peroxisome)
   Genes: PAS_chr4_0368 or PAS_chr4_0988 or PAS_chr2-1_0776

62. acetyl-CoA acyltransferase (tetracosanoyl-CoA), peroxisomal (ACACT9p), EC 2.3.1.16
   CoA + 3-Oxohexacosyl-CoA → Acetyl-CoA + Tetracosanoyl-CoA  (peroxisome)
   Genes: PAS_chr2-2_0267 or PAS_chr2-1_0776 or PAS_chr1-3_0016

63. peroxisomal acyl-CoA thioesterase (PTE12x)
   H2O + Tetracosanoyl-CoA → CoA + H+ + tetracosanoate  (peroxisome)
   Genes: PAS_chr2-1_0545

64. 3-hydroxyacyl-CoA dehydrogenase (3-oxodecanoyl-CoA), peroxisomal (HACD4p), EC 1.1.1.35
   H+ + NADH + 3-Oxodecanoyl-CoA ⇌ NAD+ + (S)-3-Hydroxydecanoyl-CoA  (peroxisome)
   Genes: PAS_chr4_0368 or PAS_chr4_0988 or PAS_chr2-1_0776

65. 3-hydroxyacyl-CoA dehydrogenase (3-oxodecanoyl-CoA), peroxisomal (HACD5p), EC 1.1.1.35
   H+ + NADH + 3-Oxododecanoyl-CoA ⇌ NAD+ + (S)-3-Hydroxydodecanoyl-CoA  (peroxisome)
   Genes: PAS_chr4_0368 or PAS_chr4_0988 or PAS_chr2-1_0776

66. 3-Hydroxyacyl-CoA dehydrogenase (3-oxotetradecanoyl-CoA), peroxisomal (HACD6p), EC 1.1.1.35
   H+ + NADH + 3-Oxotetradecanoyl-CoA ⇌ NAD+ + (S)-3-Hydroxytetradecanoyl-CoA  (peroxisome)
   Genes: PAS_chr4_0368 or PAS_chr4_0988 or PAS_chr2-1_0776

67. 3-hydroxyacyl-CoA dehydrogenase (3-oxohexadecanoyl-CoA), peroxisomal (HACD7p), EC 1.1.1.35
   H+ + NADH + 3-Oxohexadecanoyl-CoA ⇌ NAD+ + (S)-3-Hydroxyhexadecanoyl-CoA  (peroxisome)
   Genes: PAS_chr4_0368 or PAS_chr4_0988 or PAS_chr2-1_0776

68. 3-hydroxyacyl-CoA dehydrogenase (3-oxooctadecanoyl-CoA), peroxisomal (HACD8p), EC 1.1.1.35
   H+ + NADH + 3-Oxooctadecanoyl-CoA ⇌ NAD+ + (S)-3-Hydroxyoctadecanoyl-CoA  (peroxisome)
   Genes: PAS_chr4_0368 or PAS_chr4_0988 or PAS_chr2-1_0776